One subsystem of 2702.95 (emmamglass/Gardnerella_Pangenome), a genome-scale metabolic model of Gardnerella vaginalis: 3 reactions and 3 genes.
The model file names no subsystems; reactions are grouped by the subsystem or pathway that their identifiers have in BiGG, VMH, KEGG or MetaCyc, so a group may be only a fragment of its pathway.
Identifiers like lagg:B0E33_10030 are KEGG genes, often of other species, which seem to stand in for this genome's matching genes.

reaction | equation | compartment | EC | gene rule | PMID
Acylamide aminohydrolase | Benzamide + H2O -> Benzoate + NH3 | cytosol | 3.5.1.4 | lagg:B0E33_10030 or vei:Veis_0353 | -
nitrosobenzene:NADP+ oxidoreductase | Nitrobenzol + NADPH + H+ <-> Nitrosobenzene + H2O + NADP | cytosol | 1.7.1.- | ag:AAK26512 | -
hydroxylaminobenzene:NADP+ oxidoreductase | NADPH + H+ + Nitrosobenzene <-> N-Hydroxyarylamine + NADP | cytosol | 1.7.1.- | ag:AAK26512 | -

Genes: lagg:B0E33_10030, vei:Veis_0353, ag:AAK26512

Subsystem: Aminobenzoate degradation